AGORA2 Streptococcus agalactiae CCUG 37430: Lysine metabolism
Organism: Streptococcus agalactiae CCUG 37430
5 reactions and 4 genes.

1. Lysine biosynthesis AAA pathway 2/AcetylCoA to Lysine
   N2-Acetyl-L-aminoadipyl-delta-phosphate + NADPH → N2-Acetyl-L-aminoadipate semialdehyde + NADP+ + phosphate  (cytosol)
   Genes: WP_000542446.1 or SAG0058_RS111605

2. N2-(D-1-carboxylethyl)-L-lysine:NADP+ oxidoreductase (L-lysine-forming)
   H2O + Lysopine + NADP+ ⇌ H+ + L-lysine + NADPH + Pyruvate  (cytosol)
   Genes: SAG0058_RS114440 or WP_001865901.1

3. dihydrodipicolinate synthase, EC 4.3.3.7
   L-Aspartate 4-semialdehyde + Pyruvate → 2,3-Dihydrodipicolinate + 2 H2O + H+  (cytosol)

4. dihydrodipicolinate reductase (NADPH), EC 1.3.1.26
   2,3-Dihydrodipicolinate + H+ + NADPH → NADP+ + 2,3,4,5-Tetrahydrodipicolinate  (cytosol)

5. 2,3,4,5-Tetrahydrodipicolinate conversion to L-2-Amino-6-oxopimelate (spontaneous)
   H2O + H+ + 2,3,4,5-Tetrahydrodipicolinate → L-2-Amino-6-oxopimelate  (cytosol)